1437008.3 (emmamglass/Bacterial_Pathogens_GENRE_Database): Fatty acid elongation
Organism: Streptococcus pyogenes STAB1102
9 reactions and 5 genes.
The model file names no subsystems; reactions are grouped by the subsystem or pathway that their identifiers have in BiGG, VMH, KEGG or MetaCyc, so a group may be only a fragment of its pathway.
Gene identifiers with a prefix, such as cyb:CYB_0112, appear to be sequence matches in KEGG and can belong to other species.

reaction | equation | compartment | EC | gene rule | PMID
rxn20503_c: Palmitoyl-Coa Deacylase | Palmitoyl-CoA + H2O -> Palmitate + CoA + H+ | cytosol | 3.1.2.2, 3.1.2.22 | cyb:CYB_0112 | -
rxn19980_c: Acetyl-Coa C-Acyltransferase, Putative / 3-Ketoacyl-Coa Thiolase, Putative | Acetyl-CoA + Butyryl-CoA <-> 3-Oxohexanoyl-CoA + CoA | cytosol | 2.3.1.16, 2.3.1.9 | soz:Spy49_0440 or soz:Spy49_1268 or spg:SpyM3_0108 | -
rxn34729_c: Enoyl-Coa Hydratase (C8:0) | (S)-Hydroxyoctanoyl-CoA <-> (2E)-Octenoyl-CoA + H2O | cytosol | 4.2.1.17, 4.2.1.74 | dex:HWD60_13890 | -
rxn34728_c: Enoyl-Coa Hydratase (C6:0) | (S)-Hydroxyhexanoyl-CoA <-> (2E)-Hexenoyl-CoA + H2O | cytosol | 4.2.1.-, 4.2.1.17, 4.2.1.74 | dex:HWD60_13890 | -
rxn34732_c: Enoyl-Coa Hydratase (C14:0) | (S)-3-Hydroxytetradecanoyl-CoA <-> (2E)-Tetradecenoyl-CoA + H2O | cytosol | 4.2.1.17, 4.2.1.74 | dex:HWD60_13890 | -
rxn34731_c: Enoyl-Coa Hydratase (C12:0) | (S)-3-Hydroxydodecanoyl-CoA <-> (2E)-Dodecenoyl-CoA + H2O | cytosol | 4.2.1.17, 4.2.1.74 | dex:HWD60_13890 | -
rxn34730_c: Enoyl-Coa Hydratase (C10:0) | (S)-Hydroxydecanoyl-CoA <-> (2E)-Decenoyl-CoA + H2O | cytosol | 4.2.1.17, 4.2.1.74 | dex:HWD60_13890 | -
rxn06216_c: (3S)-3-Hydroxyacyl-CoA hydro-lyase | (S)-3-Hydroxyacyl-CoA <-> trans-2-Enoyl-CoA + H2O | cytosol | 4.2.1.-, 4.2.1.134, 4.2.1.17 | dex:HWD60_13890 | -
rxn34733_c: Enoyl-Coa Hydratase (C16:0) | (S)-3-Hydroxyhexadecanoyl-CoA <-> (2E)-Hexadecenoyl-CoA + H2O | cytosol | 4.2.1.17, 4.2.1.74 | dex:HWD60_13890 | -